A KEGG organism pathway
Organism: Stenotrophomonas pavanii (Prokaryotes > Bacteria > other Gammaproteobacteria > Stenotrophomonas)
Genes are placed on KEGG's reference pathway by orthology. The organism may not use every step.
Only part of this genome's gene assignments is listed here. (part 5 of 5)

Further reactions
Links Ubiquinol and Ubiquinone. 2 Ubiquinol + Oxygen + 8 H+ <=> 2 Ubiquinone + 2 H2O + 8 H+ (R11335, EC 7.1.1.3). Catalysed by cytochrome o ubiquinol oxidase subunit II: cyoA (STNY_R12590); cytochrome o ubiquinol oxidase subunit I: cyoB (STNY_R12600).
Undecaprenyl-diphospho-N-acetylmuramoyl-L-alanyl-D-glutamyl-meso-2,6-diaminopimeloyl-D-alanyl-D-alanine <=> Undecaprenyl-diphospho-N-acetylmuramoyl-(N-acetylglucosamine)-L-alanyl-D-glutamyl-meso-2,6-diaminopimeloyl-D-alanyl-D-alanine. Undecaprenyl-diphospho-N-acetylmuramoyl-L-alanyl-D-glutamyl-meso-2,6-diaminopimeloyl-D-alanyl-D-alanine + UDP-N-acetyl-alpha-D-glucosamine <=> Undecaprenyl-diphospho-N-acetylmuramoyl-(N-acetylglucosamine)-L-alanyl-D-glutamyl-meso-2,6-diaminopimeloyl-D-alanyl-D-alanine + UDP (R05032, EC 2.4.1.227). Catalysed by UDP-N-acetylglucosamine--N-acetylmuramyl-(pentapeptide) pyrophosphoryl-undecaprenol N-acetylglucosamine transferase: murG (STNY_R06770).
UDP-glucose <=> D-Glucose 1-phosphate. UDP-glucose + H2O <=> UMP + D-Glucose 1-phosphate (R00287, EC 3.6.1.9). Catalysed by nucleoside triphosphate diphosphatase: mazG.
Sucrose <=> D-Glucose + D-Fructose. Sucrose + H2O <=> D-Fructose + D-Glucose (R00801, EC 3.2.1.20). Catalysed by alpha-glucosidase: STNY_R11390, STNY_R40000.
UDP-glucose <=> alpha,alpha'-Trehalose 6-phosphate. UDP-glucose + alpha-D-Glucose 6-phosphate <=> UDP + alpha,alpha'-Trehalose 6-phosphate (R02737, EC 2.4.1.15). Catalysed by trehalose 6-phosphate synthase: otsA (STNY_R33740).
alpha,alpha'-Trehalose 6-phosphate <=> alpha,alpha-Trehalose. alpha,alpha'-Trehalose 6-phosphate + H2O <=> alpha,alpha-Trehalose + Orthophosphate (R02778, EC 3.1.3.12). Catalysed by trehalose 6-phosphate phosphatase: otsB (STNY_R33720).
Cellobiose <=> D-Glucose. Cellobiose + H2O <=> 2 D-Glucose (R00306, EC 3.2.1.21). Catalysed by beta-glucosidase: STNY_R22470.
Cellodextrin <=> Cellobiose. Cellodextrin + (n-2) H2O <=> (n-2) D-Glucose + Cellobiose (R02887, EC 3.2.1.21). Catalysed by beta-glucosidase: STNY_R22470.
beta-D-Glucoside <=> D-Glucose. beta-D-Glucoside + H2O <=> D-Glucose + ROH (R03527, EC 3.2.1.21). Catalysed by beta-glucosidase: STNY_R22470.
(Indol-3-yl)acetamide <=> Indole-3-acetate. (Indol-3-yl)acetamide + H2O <=> Indole-3-acetate + Ammonia (R03096, EC 3.5.1.4). Catalysed by amidase: STNY_R08500.
L-Formylkynurenine <=> Formylanthranilate. L-Formylkynurenine + H2O <=> Formylanthranilate + L-Alanine (R03936, EC 3.7.1.3). Catalysed by kynureninase: kynU.
Anthranilate <=> L-Kynurenine. L-Kynurenine + H2O <=> Anthranilate + L-Alanine (R00987, EC 3.7.1.3). Catalysed by kynureninase: kynU.
3-Hydroxyanthranilate <=> Cinnavalininate. 2 3-Hydroxyanthranilate + 4 Oxygen <=> Cinnavalininate + 2 Superoxide + 2 Hydrogen peroxide + 2 H+ (R02670, EC 1.11.1.6). Catalysed by catalase: STNY_R03070, STNY_R12820, STNY_R31760.
Nicotinate D-ribonucleotide <=> Nicotinate. Nicotinate D-ribonucleotide + Diphosphate + ADP + Orthophosphate <=> Nicotinate + 5-Phospho-alpha-D-ribose 1-diphosphate + ATP + H2O + H+ (R01724, EC 6.3.4.21). Catalysed by nicotinate phosphoribosyltransferase: pncB (STNY_R06250).
Nicotinate <=> Nicotinamide. Nicotinamide + H2O <=> Nicotinate + Ammonia (R01268, EC 3.5.1.19). Catalysed by nicotinamidase/pyrazinamidase: pncA (STNY_R02560).
Nicotinate D-ribonucleotide <=> Deamino-NAD+. Deamino-NAD+ + H2O <=> AMP + Nicotinate D-ribonucleotide (R03004, EC 3.6.1.22, 3.6.1.9). Catalysed by NAD+ diphosphatase: nudC (STNY_R38860); nucleoside triphosphate diphosphatase: mazG.
Nicotinate D-ribonucleotide <=> Nicotinate D-ribonucleoside. Nicotinate D-ribonucleotide + H2O <=> Nicotinate D-ribonucleoside + Orthophosphate (R03346, EC 3.1.3.5). Catalysed by 5'/3'-nucleotidase: surE.
dGDP <=> dGTP. dGTP + Pyruvate <=> dGDP + Phosphoenolpyruvate (R01858, EC 2.7.1.40). Catalysed by pyruvate kinase: pyk.
dGDP <=> dGMP. ATP + dGMP <=> ADP + dGDP (R02090, EC 2.7.4.8). Catalysed by guanylate kinase: gmk.
4-Methyl-2-oxopentanoate <=> L-Leucine. L-Leucine + H2O + NAD+ <=> 4-Methyl-2-oxopentanoate + Ammonia + NADH + H+ (R01088, EC 1.4.1.9). Catalysed by leucine dehydrogenase: STNY_R31260.
Links Enzyme N6-(lipoyl)lysine + 4-Methyl-2-oxopentanoate and [Dihydrolipoyllysine-residue (2-methylpropanoyl)transferase] S-(3-methylbutanoyl)dihydrolipoyllysine. 4-Methyl-2-oxopentanoate + Enzyme N6-(lipoyl)lysine <=> [Dihydrolipoyllysine-residue (2-methylpropanoyl)transferase] S-(3-methylbutanoyl)dihydrolipoyllysine + CO2 (R01702, EC 1.2.4.4). Catalysed by 2-oxoisovalerate dehydrogenase E1 component subunit alpha: pdhA; 2-oxoisovalerate dehydrogenase E1 component subunit beta: STNY_R39350; 2-oxoisovalerate dehydrogenase E1 component: STNY_R28290.
L-Alanine <=> D-Alanine (R00401, EC 5.1.1.1). Catalysed by alanine racemase: alr (STNY_R05110).
Formate <=> CO2. Formate + NAD+ <=> H+ + CO2 + NADH (R00519, EC 1.17.1.9). Catalysed by formate dehydrogenase major subunit: fdnG (STNY_R34740); formate dehydrogenase iron-sulfur subunit: fdxH (STNY_R34750); formate dehydrogenase subunit gamma: STNY_R34760.
4-Guanidinobutanamide <=> 4-Guanidinobutanoate. 4-Guanidinobutanamide + H2O <=> 4-Guanidinobutanoate + Ammonia (R03180, EC 3.5.1.4). Catalysed by amidase: STNY_R08500.
Indole <=> L-Tryptophan. L-Serine + Indole <=> L-Tryptophan + H2O (R00674, EC 4.2.1.20). Catalysed by tryptophan synthase alpha chain: STNY_R30230; tryptophan synthase beta chain: trpB.
Pyridoxal phosphate <=> Pyridoxamine phosphate. Pyridoxamine phosphate + H2O + Oxygen <=> Pyridoxal phosphate + Ammonia + Hydrogen peroxide (R00277, EC 1.4.3.5). Catalysed by pyridoxamine 5'-phosphate oxidase: pdxH.
Pyridoxamine phosphate <=> Pyridoxamine. ATP + Pyridoxamine <=> ADP + Pyridoxamine phosphate (R02493, EC 2.7.1.35). Catalysed by pyridoxine kinase: pdxY.
2-Dehydro-3-deoxy-D-gluconate <=> (4S)-4,6-Dihydroxy-2,5-dioxohexanoate. 2-Dehydro-3-deoxy-D-gluconate + NAD+ <=> (4S)-4,6-Dihydroxy-2,5-dioxohexanoate + NADH + H+ (R01542, EC 1.1.1.127). Catalysed by 2-dehydro-3-deoxy-D-gluconate 5-dehydrogenase: kduD (STNY_R00440).
O-Phospho-L-serine <=> L-Cysteine. O-Phospho-L-serine + Hydrogen sulfide <=> L-Cysteine + Orthophosphate (R07274, EC 2.5.1.47). Catalysed by cysteine synthase: STNY_R37100.
Thymidine <=> dTMP. ATP + Thymidine <=> ADP + dTMP (R01567, EC 2.7.1.21). Catalysed by thymidine kinase: STNY_R00620.
dTTP <=> dTMP. dTTP + H2O <=> dTMP + Diphosphate (R11323, EC 3.6.1.9). Catalysed by nucleoside triphosphate diphosphatase: mazG.
Thymidine <=> dTMP. dTMP + H2O <=> Thymidine + Orthophosphate (R01569, EC 3.1.3.5). Catalysed by 5'/3'-nucleotidase: surE.
7,8-Diaminononanoate <=> 8-Amino-7-(carboxyamino)nonanoate. 7,8-Diaminononanoate + CO2 <=> 8-Amino-7-(carboxyamino)nonanoate (R12933, EC 6.3.3.3). Catalysed by dethiobiotin synthetase: bioD.
3-Hydroxypimeloyl-CoA <=> 3-Oxopimeloyl-CoA. 3-Hydroxypimeloyl-CoA + NAD+ <=> 3-Oxopimeloyl-CoA + NADH + H+ (R05305, EC 1.1.1.35). Catalysed by 3-hydroxyacyl-CoA dehydrogenase / enoyl-CoA hydratase / 3-hydroxybutyryl-CoA epimerase: STNY_R31550.
Biotin <=> Biotinyl-5'-AMP. ATP + Biotin <=> Diphosphate + Biotinyl-5'-AMP (R01074, EC 6.3.4.15). Catalysed by BirA family transcriptional regulator, biotin operon repressor / biotin---[acetyl-CoA-carboxylase] ligase: birA (STNY_R02780).
Biotinyl-5'-AMP <=> Holo-[carboxylase]. Biotinyl-5'-AMP + Apo-[carboxylase] <=> AMP + Holo-[carboxylase] (R05145, EC 6.3.4.15). Catalysed by BirA family transcriptional regulator, biotin operon repressor / biotin---[acetyl-CoA-carboxylase] ligase: birA.
HCO3- <=> CO2. HCO3- + H+ <=> CO2 + H2O (R10092, EC 4.2.1.1). Catalysed by carbonic anhydrase: can (STNY_R27800).
Starch <=> Dextrin. Starch <=> Dextrin + Maltose (R02112, EC 3.2.1.1). Catalysed by maltose alpha-D-glucosyltransferase / alpha-amylase: STNY_R23200.
Maltodextrin <=> Maltose. Maltodextrin + H2O <=> Maltose (R11262, EC 3.2.1.1). Catalysed by maltose alpha-D-glucosyltransferase / alpha-amylase: STNY_R23200.
Maltose <=> D-Glucose. Maltose + H2O <=> 2 D-Glucose (R00028, EC 3.2.1.20). Catalysed by alpha-glucosidase: STNY_R11390, STNY_R40000.
Maltose <=> alpha,alpha-Trehalose (R01557, EC 5.4.99.16). Catalysed by maltose alpha-D-glucosyltransferase / alpha-amylase: STNY_R23200.
Maltose <=> D-Glucose. Amylose + n D-Glucose <=> n Maltose (R05196, EC 2.4.1.25). Catalysed by 4-alpha-glucanotransferase: STNY_R24300.
4a-Hydroxytetrahydrobiopterin <=> Dihydrobiopterin. 4a-Hydroxytetrahydrobiopterin <=> Dihydrobiopterin + H2O (R04734, EC 4.2.1.96). Catalysed by 4a-hydroxytetrahydrobiopterin dehydratase: STNY_R28630.
Naringenin <=> Naringenin 7-O-beta-D-glucoside. Naringenin 7-O-beta-D-glucoside + H2O <=> Naringenin + beta-D-Glucose (R13081, EC 3.2.1.21). Catalysed by beta-glucosidase: STNY_R22470.
(S)-4-Hydroxymandelonitrile <=> Dhurrin. Dhurrin + H2O <=> (S)-4-Hydroxymandelonitrile + beta-D-Glucose (R10035, EC 3.2.1.21). Catalysed by beta-glucosidase: STNY_R22470.
Reduced FMN <=> FMN. Reduced FMN + NADP+ <=> FMN + NADPH + H+ (R05706, EC 1.5.1.38). Catalysed by FMN reductase: msuE.
S-(Hydroxymethyl)glutathione <=> S-Formylglutathione. S-(Hydroxymethyl)glutathione + NAD+ <=> S-Formylglutathione + NADH + H+ (R06983, EC 1.1.1.284). Catalysed by S-(hydroxymethyl)glutathione dehydrogenase / alcohol dehydrogenase: STNY_R35980.
S-Formylglutathione <=> Formate. S-Formylglutathione + H2O <=> Formate + Glutathione (R00527, EC 3.1.2.12). Catalysed by S-formylglutathione hydrolase: fghA (STNY_R35960).
Propanoate <=> Propanoyl-CoA. ATP + Propanoate + CoA <=> AMP + Diphosphate + Propanoyl-CoA (R00925, EC 6.2.1.1, 6.2.1.17). Catalysed by acetyl-CoA synthetase: acs; propionyl-CoA synthetase: prpE (STNY_R08560).
D-Galactosamine 6-phosphate <=> D-Tagatose 6-phosphate. D-Galactosamine 6-phosphate + H2O <=> D-Tagatose 6-phosphate + Ammonia (R08365, EC 3.5.99.-). Catalysed by D-galactosamine 6-phosphate deaminase/isomerase: STNY_R40010.
D-Tagatose 6-phosphate <=> D-Tagatose 1,6-bisphosphate. D-Tagatose 6-phosphate + ATP <=> D-Tagatose 1,6-bisphosphate + ADP (R03236, EC 2.7.1.11). Catalysed by ATP-dependent phosphofructokinase / diphosphate-dependent phosphofructokinase: STNY_R35170.
D-Tagatose 1,6-bisphosphate <=> D-Glyceraldehyde 3-phosphate. D-Tagatose 1,6-bisphosphate <=> Glycerone phosphate + D-Glyceraldehyde 3-phosphate (R01069, EC 4.1.2.40). Catalysed by D-tagatose-1,6-bisphosphate aldolase subunit GatZ/KbaZ: STNY_R40030.
3,4-Dihydroxymandelaldehyde <=> 3,4-Dihydroxyphenylethyleneglycol. 3,4-Dihydroxyphenylethyleneglycol + NAD+ <=> 3,4-Dihydroxymandelaldehyde + NADH + H+ (R04880, EC 1.1.1.1). Catalysed by S-(hydroxymethyl)glutathione dehydrogenase / alcohol dehydrogenase: STNY_R35980; alcohol dehydrogenase, propanol-preferring: adhP.
Creatinine <=> N-Methylhydantoin. Creatinine + H2O <=> N-Methylhydantoin + Ammonia (R02922, EC 3.5.4.21). Catalysed by cytosine/creatinine deaminase: STNY_R36760.
L-Glutamate 5-semialdehyde <=> L-Glutamate. L-Glutamate 5-semialdehyde + NAD+ + H2O <=> L-Glutamate + NADH + H+ (R00245, EC 1.2.1.88). Catalysed by RHH-type transcriptional regulator, proline utilization regulon repressor / proline dehydrogenase / delta 1-pyrroline-5-carboxylate dehydrogenase: putA.
3'-Phosphoadenylyl sulfate <=> Adenylyl sulfate. 3'-Phosphoadenylyl sulfate + H2O <=> Adenylyl sulfate + Orthophosphate (R00508, EC 3.1.3.7). Catalysed by 3'(2'), 5'-bisphosphate nucleotidase: cysQ (STNY_R32500).
sn-Glycerol 3-phosphate <=> Glycerone phosphate. sn-Glycerol 3-phosphate + NAD+ <=> Glycerone phosphate + NADH + H+ (R00842, EC 1.1.1.94). Catalysed by glycerol-3-phosphate dehydrogenase (NAD(P)+): STNY_R01470.
sn-Glycerol 3-phosphate <=> Glycerone phosphate. sn-Glycerol 3-phosphate + NADP+ <=> Glycerone phosphate + NADPH + H+ (R00844, EC 1.1.1.94). Catalysed by glycerol-3-phosphate dehydrogenase (NAD(P)+): STNY_R01470.
sn-Glycerol 3-phosphate <=> Glycerol. ATP + Glycerol <=> ADP + sn-Glycerol 3-phosphate (R00847, EC 2.7.1.30). Catalysed by glycerol kinase: glpK (STNY_R37400).
1,2-Diacyl-sn-glycerol <=> Phosphatidate. ATP + 1,2-Diacyl-sn-glycerol <=> ADP + Phosphatidate (R02240, EC 2.7.1.107). Catalysed by diacylglycerol kinase (ATP): STNY_R24630.
N-Acetyl-D-glucosamine 6-phosphate <=> D-Glucosamine 6-phosphate. N-Acetyl-D-glucosamine 6-phosphate + H2O <=> D-Glucosamine 6-phosphate + Acetate (R02059, EC 3.5.1.25). Catalysed by N-acetylglucosamine-6-phosphate deacetylase: nagA (STNY_R36340), STNY_R40050.
Globotriaosylceramide <=> Globoside. H2O + Globoside <=> N-Acetyl-D-galactosamine + Globotriaosylceramide (R05963, EC 3.2.1.52). Catalysed by hexosaminidase: STNY_R36400.
GM3 <=> GM2. GM2 + H2O <=> GM3 + N-Acetyl-D-galactosamine (R06004, EC 3.2.1.52). Catalysed by hexosaminidase: STNY_R36400.
5-Dehydro-4-deoxy-D-glucuronate <=> (4S)-4,6-Dihydroxy-2,5-dioxohexanoate (R04383, EC 5.3.1.17). Catalysed by 4-deoxy-L-threo-5-hexosulose-uronate ketol-isomerase: kduI (STNY_R00430).
CDP-diacylglycerol <=> Phosphatidylglycerophosphate. CDP-diacylglycerol + sn-Glycerol 3-phosphate <=> CMP + Phosphatidylglycerophosphate (R01801, EC 2.7.8.5). Catalysed by CDP-diacylglycerol---glycerol-3-phosphate 3-phosphatidyltransferase: pgsA (STNY_R15250).
Cardiolipin <=> Phosphatidylglycerol. 2 Phosphatidylglycerol <=> Cardiolipin + Glycerol (R07390, EC 2.7.8.-). Catalysed by cardiolipin synthase A/B: cls (STNY_R00120), cls (STNY_R41340).
D-Glucose 6-phosphate <=> D-Glucose. ATP + D-Glucose <=> ADP + D-Glucose 6-phosphate (R00299, EC 2.7.1.2). Catalysed by glucokinase: STNY_R16500.
D-Glucose 6-phosphate <=> D-Fructose 6-phosphate (R00771, EC 5.3.1.9). Catalysed by glucose-6-phosphate isomerase: pgi.
Lactosylceramide sulfate <=> Gangliotriaosylceramide-II3 sulfate. Gangliotriaosylceramide-II3 sulfate + H2O <=> Lactosylceramide sulfate + N-Acetyl-D-galactosamine (R12963, EC 3.2.1.52). Catalysed by hexosaminidase: STNY_R36400.
Glutathione <=> Cys-Gly. Glutathione + H2O <=> Cys-Gly + L-Glutamate (R00494, EC 3.4.19.13). Catalysed by gamma-glutamyltranspeptidase / glutathione hydrolase: ggt (STNY_R16720), ggt (STNY_R35400).
Glutathione <=> (5-L-Glutamyl)-L-amino acid. Glutathione + L-Amino acid <=> Cys-Gly + (5-L-Glutamyl)-L-amino acid (R01262, EC 2.3.2.2). Catalysed by gamma-glutamyltranspeptidase / glutathione hydrolase: ggt.
Glutathione <=> R-S-Glutathione. RX + Glutathione <=> Halide + R-S-Glutathione (R03522, EC 2.5.1.18). Catalysed by glutathione S-transferase: STNY_R08590, STNY_R14800, STNY_R17380, STNY_R28300, STNY_R28420, STNY_R33660, STNY_R37670, STNY_R38050, STNY_R42150.
R-S-Glutathione <=> R-S-Cysteinylglycine. R-S-Glutathione + H2O <=> R-S-Cysteinylglycine + L-Glutamate (R03916, EC 2.3.2.2). Catalysed by gamma-glutamyltranspeptidase / glutathione hydrolase: ggt.
Glutathione disulfide <=> Glutathione. 2 Glutathione + NADP+ <=> Glutathione disulfide + NADPH + H+ (R00115, EC 1.8.1.7). Catalysed by glutathione reductase (NADPH): gorA (STNY_R30590).
Glutathione disulfide <=> Glutathione. Hydrogen peroxide + 2 Glutathione <=> Glutathione disulfide + 2 H2O (R00274, EC 1.11.1.9). Catalysed by glutathione peroxidase: STNY_R42120.
Peptide <=> L-Proline. Peptide + H2O <=> L-Proline + Peptide (R00135, EC 3.4.11.5). Catalysed by proline iminopeptidase: pip (STNY_R07560), pip (STNY_R23330).
4-Hydroxy-2-oxoglutarate <=> Glyoxylate. 4-Hydroxy-2-oxoglutarate <=> Pyruvate + Glyoxylate (R00470, EC 4.1.3.42). Catalysed by 2-dehydro-3-deoxyphosphogluconate aldolase / (4S)-4-hydroxy-2-oxoglutarate aldolase: eda.
L-Asparagine <=> L-Aspartate. L-Asparagine + H2O <=> L-Aspartate + Ammonia (R00485, EC 3.5.1.1). Catalysed by L-asparaginase / beta-aspartyl-peptidase: STNY_R08010.
L-Asparagine <=> L-Aspartate. ATP + L-Aspartate + L-Glutamine + H2O <=> AMP + Diphosphate + L-Asparagine + L-Glutamate (R00578, EC 6.3.5.4). Catalysed by asparagine synthase (glutamine-hydrolysing): asnB (STNY_R05410), asnB (STNY_R13990), asnB (STNY_R28280).
ITP <=> IMP. ITP + H2O <=> IMP + Diphosphate (R00720, EC 3.6.1.66). Catalysed by XTP/dITP diphosphohydrolase: rdgB; nucleoside triphosphate diphosphatase: mazG.
ITP <=> IDP. ATP + IDP <=> ADP + ITP (R00722, EC 2.7.4.6). Catalysed by nucleoside-diphosphate kinase: ndk.
Ethanol <=> Acetaldehyde. Ethanol + NADP+ <=> Acetaldehyde + NADPH + H+ (R00746, EC 1.1.1.2). Catalysed by alcohol dehydrogenase (NADP+): STNY_R36060.
Ethanol <=> Acetaldehyde. Ethanol + NAD+ <=> Acetaldehyde + NADH + H+ (R00754, EC 1.1.1.1). Catalysed by S-(hydroxymethyl)glutathione dehydrogenase / alcohol dehydrogenase: STNY_R35980; alcohol dehydrogenase, propanol-preferring: adhP.
D-Ribose <=> D-Ribose 5-phosphate. ATP + D-Ribose <=> ADP + D-Ribose 5-phosphate (R01051, EC 2.7.1.15). Catalysed by ribokinase: STNY_R07080.
ADP-ribose <=> D-Ribose 5-phosphate. ADP-ribose + H2O <=> AMP + D-Ribose 5-phosphate (R01054, EC 3.6.1.-). Catalysed by ADP compounds hydrolase: nudE (STNY_R32510).
5-Methylcytosine <=> Thymine. 5-Methylcytosine + H2O <=> Thymine + Ammonia (R01411, EC 3.5.4.1). Catalysed by cytosine/creatinine deaminase: STNY_R36760.
D-Xylose <=> D-Xylulose (R01432, EC 5.3.1.5). Catalysed by xylose isomerase: xylA.
Deoxycytidine <=> dCMP. dCMP + H2O <=> Deoxycytidine + Orthophosphate (R01664, EC 3.1.3.5). Catalysed by 5'/3'-nucleotidase: surE.
Pyridoxal <=> Pyridoxamine. Pyridoxamine + H2O + Oxygen <=> Pyridoxal + Ammonia + Hydrogen peroxide (R01710, EC 1.4.3.5). Catalysed by pyridoxamine 5'-phosphate oxidase: pdxH.
Pyridoxal <=> Pyridoxine. Pyridoxine + Oxygen <=> Pyridoxal + Hydrogen peroxide (R01711, EC 1.4.3.5). Catalysed by pyridoxamine 5'-phosphate oxidase: pdxH.
(R)-S-Lactoylglutathione <=> (R)-Lactate. (R)-S-Lactoylglutathione + H2O <=> Glutathione + (R)-Lactate (R01736, EC 3.1.2.6). Catalysed by hydroxyacylglutathione hydrolase: gloB (STNY_R09670).
2-Keto-D-gluconic acid <=> D-Gluconic acid. D-Gluconic acid + NADP+ <=> 2-Keto-D-gluconic acid + NADPH + H+ (R01739, EC 1.1.1.215). Catalysed by glyoxylate/hydroxypyruvate/2-ketogluconate reductase: STNY_R30320.
O-Acetyl-L-homoserine <=> L-Homoserine. Acetyl-CoA + L-Homoserine <=> CoA + O-Acetyl-L-homoserine (R01776, EC 2.3.1.31). Catalysed by homoserine O-acetyltransferase/O-succinyltransferase: STNY_R28940.
Nicotinamide-beta-riboside <=> Nicotinamide D-ribonucleotide. Nicotinamide D-ribonucleotide + H2O <=> Nicotinamide-beta-riboside + Orthophosphate (R02323, EC 3.1.3.5). Catalysed by 5'/3'-nucleotidase: surE.
Nicotinamide D-ribonucleotide <=> NAD+. NAD+ + H2O <=> AMP + Nicotinamide D-ribonucleotide (R00103, EC 3.6.1.22, 3.6.1.9). Catalysed by NAD+ diphosphatase: nudC; nucleoside triphosphate diphosphatase: mazG.
Nicotinamide D-ribonucleotide <=> NAD+. ATP + Nicotinamide D-ribonucleotide <=> Diphosphate + NAD+ (R00137, EC 2.7.7.18). Catalysed by nicotinate-nucleotide adenylyltransferase: nadD.
Deoxyuridine <=> dUMP. ATP + Deoxyuridine <=> ADP + dUMP (R02099, EC 2.7.1.21). Catalysed by thymidine kinase: STNY_R00620.
Deoxyuridine <=> dUMP. dUMP + H2O <=> Deoxyuridine + Orthophosphate (R02102, EC 3.1.3.5). Catalysed by 5'/3'-nucleotidase: surE.
(R)-S-Lactoylglutathione <=> Methylglyoxal. (R)-S-Lactoylglutathione <=> Glutathione + Methylglyoxal (R02530, EC 4.4.1.5). Catalysed by lactoylglutathione lyase: gloA (STNY_R37110).
beta-D-Fructose 6-phosphate <=> alpha-D-Glucose 6-phosphate. alpha-D-Glucose 6-phosphate <=> beta-D-Fructose 6-phosphate (R02740, EC 5.3.1.9). Catalysed by glucose-6-phosphate isomerase: pgi.
2-Deoxy-D-ribose 5-phosphate <=> Deoxyribose. 2-Deoxy-D-ribose 5-phosphate + ADP <=> Deoxyribose + ATP (R02750, EC 2.7.1.15). Catalysed by ribokinase: STNY_R07080.
3-Oxoacyl-[acyl-carrier protein] <=> (3R)-3-Hydroxyacyl-[acyl-carrier protein]. (3R)-3-Hydroxyacyl-[acyl-carrier protein] + NADP+ <=> 3-Oxoacyl-[acyl-carrier protein] + NADPH + H+ (R02767, EC 1.1.1.100). Catalysed by 3-oxoacyl-[acyl-carrier protein] reductase: fabG.
(3R)-3-Hydroxyacyl-[acyl-carrier protein] <=> trans-2,3-Dehydroacyl-[acyl-carrier protein]. (3R)-3-Hydroxyacyl-[acyl-carrier protein] <=> trans-2,3-Dehydroacyl-[acyl-carrier protein] + H2O (R10208, EC 4.2.1.59). Catalysed by 3-hydroxyacyl-[acyl-carrier protein] dehydratase / trans-2-decenoyl-[acyl-carrier protein] isomerase: fabA; 3-hydroxyacyl-[acyl-carrier-protein] dehydratase: fabZ.
MurAc(oyl-L-Ala-D-gamma-Glu-L-Lys-D-Ala-D-Ala)-diphospho-undecaprenol <=> Undecaprenyl-diphospho-N-acetylmuramoyl-(N-acetylglucosamine)-L-alanyl-gamma-D-glutamyl-L-lysyl-D-alanyl-D-alanine. MurAc(oyl-L-Ala-D-gamma-Glu-L-Lys-D-Ala-D-Ala)-diphospho-undecaprenol + UDP-N-acetyl-alpha-D-glucosamine <=> Undecaprenyl-diphospho-N-acetylmuramoyl-(N-acetylglucosamine)-L-alanyl-gamma-D-glutamyl-L-lysyl-D-alanyl-D-alanine + UDP (R05662, EC 2.4.1.227). Catalysed by UDP-N-acetylglucosamine--N-acetylmuramyl-(pentapeptide) pyrophosphoryl-undecaprenol N-acetylglucosamine transferase: murG.
XTP <=> Xanthosine 5'-phosphate. XTP + H2O <=> Xanthosine 5'-phosphate + Diphosphate (R02720, EC 3.6.1.66). Catalysed by XTP/dITP diphosphohydrolase: rdgB.
2-Carboxy-2,5-dihydro-5-oxofuran-2-acetate <=> 3-Carboxy-cis,cis-muconate (R03307, EC 5.5.1.2). Catalysed by 3-carboxy-cis,cis-muconate cycloisomerase: STNY_R17490.
3-Carboxy-cis,cis-muconate <=> 3,4-Dihydroxybenzoate. 3,4-Dihydroxybenzoate + Oxygen <=> 3-Carboxy-cis,cis-muconate (R01631, EC 1.13.11.3). Catalysed by protocatechuate 3,4-dioxygenase, alpha subunit: pcaG (STNY_R17480); protocatechuate 3,4-dioxygenase, beta subunit: pcaH (STNY_R17470).
2-Carboxy-2,5-dihydro-5-oxofuran-2-acetate <=> 2-Oxo-2,3-dihydrofuran-5-acetate. 2-Carboxy-2,5-dihydro-5-oxofuran-2-acetate <=> 2-Oxo-2,3-dihydrofuran-5-acetate + CO2 (R03470, EC 4.1.1.44). Catalysed by 4-carboxymuconolactone decarboxylase: pcaC (STNY_R17510).
3'-AMP <=> Adenosine. 3'-AMP + H2O <=> Adenosine + Orthophosphate (R01562, EC 3.1.3.6). Catalysed by 5'/3'-nucleotidase: surE.
3'-UMP <=> Uridine. 3'-UMP + H2O <=> Uridine + Orthophosphate (R01877, EC 3.1.3.6). Catalysed by 5'/3'-nucleotidase: surE.
Carbamate <=> Carbamoyl phosphate. ATP + Carbamate <=> ADP + Carbamoyl phosphate (R01395, EC 6.3.5.5). Catalysed by carbamoyl-phosphate synthase large subunit: carB; carbamoyl-phosphate synthase small subunit: carA.
L-Selenocysteine <=> L-Alanine + Hydrogen selenide. L-Selenocysteine + Reduced acceptor <=> Hydrogen selenide + L-Alanine + Acceptor (R03599, EC 4.4.1.16). Catalysed by cysteine desulfurase / selenocysteine lyase: STNY_R11180.
Hydrogen selenide <=> Selenophosphoric acid. ATP + Hydrogen selenide + H2O <=> AMP + Selenophosphoric acid + Orthophosphate (R03595, EC 2.7.9.3). Catalysed by selenide, water dikinase: selD (STNY_R34820).
Glutaminyl-tRNA <=> L-Glutamine. ATP + L-Glutamine + tRNA(Gln) <=> AMP + Diphosphate + Glutaminyl-tRNA (R03652, EC 6.1.1.18). Catalysed by glutaminyl-tRNA synthetase: STNY_R07470.
Phylloquinone <=> Phylloquinol. Phylloquinone + NADH + H+ <=> Phylloquinol + NAD+ (R03816, EC 1.6.5.2). Catalysed by NAD(P)H dehydrogenase (quinone): wrbA.
3'-CMP <=> Cytidine. 3'-CMP + H2O <=> Cytidine + Orthophosphate (R02370, EC 3.1.3.6). Catalysed by 5'/3'-nucleotidase: surE.
3-Hydroxyisovaleryl-CoA <=> 3-Methylcrotonyl-CoA. 3-Hydroxyisovaleryl-CoA <=> 3-Methylcrotonyl-CoA + H2O (R04137, EC 4.2.1.17). Catalysed by 3-hydroxyacyl-CoA dehydrogenase / enoyl-CoA hydratase / 3-hydroxybutyryl-CoA epimerase: STNY_R31550.
Globoside <=> alpha-D-Galactosyl-(1->4)-beta-D-galactosyl-(1->4)-beta-D-glucosyl-(1<->1)-ceramide. alpha-D-Galactosyl-(1->4)-beta-D-galactosyl-(1->4)-beta-D-glucosyl-(1<->1)-ceramide + N-Acetyl-D-galactosamine <=> Globoside + H2O (R04184, EC 3.2.1.52). Catalysed by hexosaminidase: STNY_R36400.
(2S,3S)-3-Hydroxy-2-methylbutanoyl-CoA <=> 2-Methylacetoacetyl-CoA. (2S,3S)-3-Hydroxy-2-methylbutanoyl-CoA + NAD+ <=> 2-Methylacetoacetyl-CoA + NADH + H+ (R04203, EC 1.1.1.35). Catalysed by 3-hydroxyacyl-CoA dehydrogenase / enoyl-CoA hydratase / 3-hydroxybutyryl-CoA epimerase: STNY_R31550.
(2S,3S)-3-Hydroxy-2-methylbutanoyl-CoA <=> 2-Methylbut-2-enoyl-CoA. (2S,3S)-3-Hydroxy-2-methylbutanoyl-CoA <=> 2-Methylbut-2-enoyl-CoA + H2O (R04204, EC 4.2.1.17). Catalysed by 3-hydroxyacyl-CoA dehydrogenase / enoyl-CoA hydratase / 3-hydroxybutyryl-CoA epimerase: STNY_R31550.
4-Hydroxyphenylethanol <=> 4-Hydroxyphenylacetaldehyde. 4-Hydroxyphenylethanol + NAD+ <=> 4-Hydroxyphenylacetaldehyde + NADH + H+ (R04304, EC 1.1.1.90). Catalysed by aryl-alcohol dehydrogenase: STNY_R37040.
O-1-Alk-1-enyl-2-acyl-sn-glycero-3-phosphoethanolamine <=> 1-Alkenyl-2-acylglycerol. O-1-Alk-1-enyl-2-acyl-sn-glycero-3-phosphoethanolamine + H2O <=> 1-Alkenyl-2-acylglycerol + Ethanolamine phosphate (R07381, EC 3.1.4.3). Catalysed by phospholipase C: STNY_R16110.
N-Acetyl-D-galactosaminyl-(N-acetylneuraminyl)-D-galactosyl-D-glucosylceramide <=> GM3. N-Acetyl-D-galactosaminyl-(N-acetylneuraminyl)-D-galactosyl-D-glucosylceramide + H2O <=> GM3 + N-Acetyl-D-galactosamine (R04586, EC 3.2.1.52). Catalysed by hexosaminidase: STNY_R36400.
Phenylpropanoate <=> cis-3-(Carboxy-ethyl)-3,5-cyclo-hexadiene-1,2-diol. Phenylpropanoate + Oxygen + NADH + H+ <=> cis-3-(Carboxy-ethyl)-3,5-cyclo-hexadiene-1,2-diol + NAD+ (R06782, EC 1.14.12.19). Catalysed by 3-phenylpropionate/trans-cinnamate dioxygenase ferredoxin component: STNY_R11120.
Se-Methyl-L-selenocysteine <=> Methaneselenol. Se-Methyl-L-selenocysteine + H2O <=> Pyruvate + Ammonia + Methaneselenol (R09366, EC 4.4.1.1). Catalysed by cystathionine gamma-lyase: STNY_R05560.
L-Selenomethionine <=> Methaneselenol. L-Selenomethionine + H2O <=> Methaneselenol + Ammonia + 2-Oxobutanoate (R04770, EC 4.4.1.1). Catalysed by cystathionine gamma-lyase: STNY_R05560.
L-Selenomethionine <=> Selenomethionyl-tRNA(Met). ATP + L-Selenomethionine + tRNA(Met) <=> AMP + Diphosphate + Selenomethionyl-tRNA(Met) (R04773, EC 6.1.1.10). Catalysed by methionyl-tRNA synthetase: metG (STNY_R31020).
GA2 <=> Lactosylceramide. GA2 + H2O <=> Lactosylceramide + N-Acetyl-D-galactosamine (R03492, EC 3.2.1.52). Catalysed by hexosaminidase: STNY_R36400.
Guanosine 3'-phosphate <=> Guanosine. Guanosine 3'-phosphate + H2O <=> Guanosine + Orthophosphate (R02148, EC 3.1.3.6). Catalysed by 5'/3'-nucleotidase: surE.
trans-3-Chloroallyl aldehyde <=> trans-3-Chloro-2-propene-1-ol. trans-3-Chloro-2-propene-1-ol + NAD+ <=> trans-3-Chloroallyl aldehyde + NADH + H+ (R05233, EC 1.1.1.1). Catalysed by S-(hydroxymethyl)glutathione dehydrogenase / alcohol dehydrogenase: STNY_R35980; alcohol dehydrogenase, propanol-preferring: adhP.
cis-3-Chloroallyl aldehyde <=> cis-3-Chloro-2-propene-1-ol. cis-3-Chloro-2-propene-1-ol + NAD+ <=> cis-3-Chloroallyl aldehyde + NADH + H+ (R05234, EC 1.1.1.1). Catalysed by S-(hydroxymethyl)glutathione dehydrogenase / alcohol dehydrogenase: STNY_R35980; alcohol dehydrogenase, propanol-preferring: adhP.
Linamarin <=> Acetone cyanohydrin. Linamarin + H2O <=> Acetone cyanohydrin + beta-D-Glucose (R10040, EC 3.2.1.21). Catalysed by beta-glucosidase: STNY_R22470.
gamma-L-Glutamyl-L-2-aminobutyrate <=> Ophthalmate. ATP + gamma-L-Glutamyl-L-2-aminobutyrate + Glycine <=> ADP + Orthophosphate + Ophthalmate (R10994, EC 6.3.2.3). Catalysed by glutathione synthase: gshB.
Daidzin <=> Daidzein. Daidzin + H2O <=> Daidzein + beta-D-Glucose (R13051, EC 3.2.1.21). Catalysed by beta-glucosidase: STNY_R22470.
Acyl-[acyl-carrier protein] + Malonyl-[acyl-carrier protein] <=> 3-Oxoacyl-[acyl-carrier protein] + CO2 + Acyl-carrier protein (R02768, EC 2.3.1.179, 2.3.1.41). Catalysed by 3-oxoacyl-[acyl-carrier-protein] synthase I: STNY_R40980; 3-oxoacyl-[acyl-carrier-protein] synthase II: STNY_R40950.

Other genes on the map
petA (STNY_R14830): ubiquinol-cytochrome c reductase iron-sulfur subunit [K00411; EC 7.1.1.8]
STNY_R14840: ubiquinol-cytochrome c reductase cytochrome b subunit [K00412]
STNY_R14850: ubiquinol-cytochrome c reductase cytochrome c1 subunit [K00413]
cydX (STNY_R29000): cytochrome bd-I oxidase subunit CydX [K00424; EC 7.1.1.7]
atpB (STNY_R37320): F0F1 ATP synthase subunit A [K02108]
STNY_R37300: F-type H+-transporting ATPase subunit b [K02109]
atpE (STNY_R37310): F0F1 ATP synthase subunit C [K02110]
STNY_R37280: F-type H+/Na+-transporting ATPase subunit alpha [K02111; EC 7.1.2.2, 7.2.2.1]
atpD (STNY_R37260): F0F1 ATP synthase subunit beta [K02112; EC 7.1.2.2, 7.2.2.1]
STNY_R37290: F-type H+-transporting ATPase subunit delta [K02113]
STNY_R37250: F-type H+-transporting ATPase subunit epsilon [K02114]
atpG (STNY_R37270): F0F1 ATP synthase subunit gamma [K02115]
STNY_R03860: cytochrome c oxidase assembly protein subunit 11 [K02258]
ctaD (STNY_R03840): cytochrome c oxidase subunit I [K02274; EC 7.1.1.9]
coxB (STNY_R03830): cytochrome c oxidase subunit II [K02275; EC 7.1.1.9]
STNY_R03870: cytochrome c oxidase subunit III [K02276; EC 7.1.1.9]
cyoC (STNY_R12610): cytochrome o ubiquinol oxidase subunit III [K02299]
STNY_R06720: cell division protein [K03587; EC 3.4.16.4]
mtgA (STNY_R32300): peptidoglycan glycosyltransferase [K03814; EC 2.4.99.28]
STNY_R38070: NADH:quinone reductase (non-electrogenic) [K03885; EC 1.6.5.9]
mrcB (STNY_R32660): penicillin-binding protein 1B [K05365; EC 2.4.99.28, 3.4.16.4]
pbpC (STNY_R31930): penicillin-binding protein 1C [K05367; EC 2.4.99.28]
mrdA (STNY_R36660): penicillin-binding protein 2 [K05515; EC 3.4.16.4]
STNY_R12200: D-alanyl-D-alanine carboxypeptidase family protein [K07260; EC 3.4.17.14]
STNY_R02020: cytochrome c [K08738]
STNY_R24850: acyl-CoA desaturase [K22769; EC 1.14.19.-]

The pathway described above: Metabolic pathways - Stenotrophomonas pavanii
KEGG pathway spaq01100

Modules complete in this genome
Valine/isoleucine biosynthesis, pyruvate => valine / 2-oxobutanoate => isoleucine (M00019)
Shikimate pathway, phosphoenolpyruvate + erythrose-4P => chorismate (M00022)
Tryptophan biosynthesis, chorismate => tryptophan (M00023)
Phenylalanine biosynthesis, chorismate => phenylpyruvate => phenylalanine (M00024)
Tyrosine biosynthesis, chorismate => HPP => tyrosine (M00025)
Riboflavin biosynthesis, plants and bacteria, GTP => riboflavin/FMN/FAD (M00125)
Histidine biosynthesis, PRPP => histidine (M00026)
Ornithine biosynthesis, glutamate => ornithine (M00028)
De novo purine biosynthesis, PRPP + glutamine => IMP (M00048)
Adenine ribonucleotide biosynthesis, IMP => ADP,ATP (M00049)
Guanine ribonucleotide biosynthesis, IMP => GDP,GTP (M00050)
Deoxyribonucleotide biosynthesis, ADP/GDP/CDP/UDP => dATP/dGTP/dCTP/dUTP (M00053)
Methionine salvage pathway (M00034)
Leucine degradation, leucine => acetoacetate + acetyl-CoA (M00036)
beta-Oxidation, acyl-CoA synthesis (M00086)
CMP-KDO biosynthesis, ribulose-5P => CMP-KDO (M00063)
Cytochrome bd ubiquinol oxidase (M00153)
Cysteine biosynthesis, homocysteine + serine => cysteine (M00338)
Histidine degradation, histidine => N-formiminoglutamate => glutamate (M00045)
NADH:quinone oxidoreductase, prokaryotes (M00144)
Succinate dehydrogenase, prokaryotes (M00149)
Citrate cycle, first carbon oxidation, oxaloacetate => 2-oxoglutarate (M00010)
Citrate cycle, second carbon oxidation, 2-oxoglutarate => oxaloacetate (M00011)
Glyoxylate cycle (M00012)
Glycolysis, core module involving three-carbon compounds (M00002)
Pentose phosphate pathway, oxidative phase, glucose-6P => ribulose-5P (M00006)
Glycolysis (Embden-Meyerhof pathway), glucose => pyruvate (M00001)
Pantothenate biosynthesis, valine/L-aspartate => pantothenate (M00119)
Pentose phosphate pathway, non-oxidative phase, fructose-6P => ribose-5P (M00007)
Entner-Doudoroff pathway, glucose-6P => glyceraldehyde-3P + pyruvate (M00008)
Proline biosynthesis, glutamate => proline (M00015)
Lysine biosynthesis, succinyl-DAP pathway, aspartate => lysine (M00016)
Coenzyme A biosynthesis, pantothenate => CoA (M00120)
Heme biosynthesis, plants and bacteria, glutamate => heme (M00121)
Biotin biosynthesis, pimeloyl-ACP/CoA => biotin (M00123)
Cytochrome bc1 complex respiratory unit (M00151)
Cytochrome c oxidase, prokaryotes (M00155)
UDP-Glc biosynthesis, Glc => UDP-Glc (M00549)
Betaine biosynthesis, choline => betaine (M00555)
Glycine cleavage system (M00621)
Isoleucine biosynthesis, threonine => 2-oxobutanoate => isoleucine (M00570)
F-type ATPase, prokaryotes and chloroplasts (M00157)
Leucine biosynthesis, 2-oxoisovalerate => 2-oxoisocaproate (M00432)
Fatty acid biosynthesis, elongation (M00083)
CAM (Crassulacean acid metabolism), dark (M00168)
Pyruvate oxidation, pyruvate => acetyl-CoA (M00307)
beta-Oxidation (M00087)
Phosphatidylethanolamine (PE) biosynthesis, PA => PS => PE (M00093)
dTDP-L-Rha biosynthesis, Glc-1P => dTDP-L-Rha (M00793)
Arginine biosynthesis, glutamate => acetylcitrulline => arginine (M00845)
Lipoic acid biosynthesis, plants and bacteria, octanoyl-ACP => dihydrolipoyl-E2/H (M00881)
Pyrimidine deoxyribonucleotide biosynthesis, UDP => dTTP (M00938)
Proline degradation, proline => glutamate (M00970)
UDP-GlcNAc biosynthesis, prokaryotes, Fru-6P => UDP-GlcNAc (M00909)
UDP-MurNAc biosynthesis, Fru-6P => UDP-MurNAc (M00995)
PreQ1 biosynthesis, GTP => 7-Aminomethyl-7-deazaguanine (M00988)
UDP-GlcA/GalA biosynthesis, UDP-Glc => UDP-GlcA => UDP-GalA (M00999)
UDP-MurNAc biosynthesis, anhMurNAc => UDP-MurNAc (M00996)
Methylcitrate cycle (M00982)
